ceramide degradation by alpha-oxidation in an organism or community that the file does not name
Subsystem of 382_genome (pavan-kumar-s/community_modelling), a genome-scale metabolic model of an organism or community that the file does not name. It holds 57 reactions and 16 genes.

1. 2,5-dioxopentanoate:NADP+ 5-oxidoreductase, EC 1.2.1.3, 1.1.1.70
   H2O + NADP + 2,5-Dioxopentanoate ⇌ 2 H+ + 2-Oxoglutarate + NADPH  (cytosol)
   Genes: NODE_1_2304621_2303086 or NODE_1_3634426_3632957 or NODE_1_39942_41363 or NODE_1_1273578_1275023 or NODE_1_16420_17856 or NODE_1_124058_122715

2. Formyl-CoA hydrolase, EC 3.1.2.10
   H2O + Formyl-CoA → 2 H+ + CoA + Formate  (cytosol)

3. Acetaldehyde:NAD+ oxidoreductase, EC 1.2.1.3, 1.1.1.70
   H2O + NAD + Acetaldehyde → 2 H+ + NADH + Acetate  (cytosol)
   Genes: NODE_1_2304621_2303086 or NODE_1_3634426_3632957 or NODE_1_39930_41360 or NODE_1_1273566_1275023 or NODE_1_16390_17853 or NODE_1_124118_122715

4. 3-aminopropanal:NAD+ oxidoreductase, EC 1.2.1.19, 1.5.1.35
   2 H+ + NADH + beta-Alanine ⇌ H2O + NAD + 3-Aminopropanal  (cytosol)
   Genes: NODE_1_2304621_2303086 or NODE_1_3634426_3632957 or NODE_1_39930_41360 or NODE_1_1273566_1275023 or NODE_1_16390_17853 or NODE_1_124118_122715

5. Butanoate:CoA ligase (AMP-forming), EC 6.2.1.3
   ATP + CoA + Butyrate → PPi + H+ + AMP + Butyryl-CoA  (cytosol)
   Genes: NODE_1_369356_367674

6. Palmitate:CoA ligase (AMP-forming), EC 6.2.1.3
   ATP + CoA + Palmitate → PPi + H+ + AMP + Palmitoyl-CoA  (cytosol)
   Genes: NODE_1_369356_367674

7. D-Glyceraldehyde:NAD+ oxidoreductase, EC 1.2.1.3, 1.1.1.70
   H2O + NAD + D-Glyceraldehyde → 2 H+ + NADH + Glycerate  (cytosol)
   Genes: NODE_1_2304621_2303086 or NODE_1_3634426_3632957 or NODE_1_39942_41363 or NODE_1_1273578_1275023 or NODE_1_16420_17856

8. 4-Aminobutyraldehyde:NAD+ oxidoreductase, EC 1.2.1.3, 1.1.1.70
   H2O + NADP + 4-Aminobutanal → 2 H+ + NADPH + GABA  (cytosol)
   Genes: NODE_1_2304621_2303086 or NODE_1_3634426_3632957 or NODE_1_39942_41363 or NODE_1_1273578_1275023 or NODE_1_16420_17856

9. 4-aminobutanal:NAD+ 1-oxidoreductase, EC 1.2.1.19, 1.5.1.35
   H2O + NAD + 4-Aminobutanal → 2 H+ + NADH + GABA  (cytosol)
   Genes: NODE_1_2304621_2303086 or NODE_1_3634426_3632957 or NODE_1_39942_41363 or NODE_1_1273578_1275023 or NODE_1_16420_17856

10. Indole-3-acetaldehyde:NAD+ oxidoreductase, EC 1.2.1.3, 1.1.1.70
   H2O + NAD + Indoleacetaldehyde ⇌ 2 H+ + NADH + Indoleacetate  (cytosol)
   Genes: NODE_1_2304621_2303086 or NODE_1_3634426_3632957 or NODE_1_39942_41363 or NODE_1_1273578_1275023 or NODE_1_16420_17856

11. 2-Propyn-1-al:NAD+ oxidoreductase, EC 1.2.1.3, 1.1.1.70
   H2O + NAD + 2-Propyn-1-al ⇌ 2 H+ + NADH + Propynoate  (cytosol)
   Genes: NODE_1_2304621_2303086 or NODE_1_3634426_3632957 or NODE_1_39942_41363 or NODE_1_1273578_1275023 or NODE_1_16420_17856

12. D-Glucuronolactone:NAD+ oxidoreductase, EC 1.2.1.3, 1.1.1.70
   2 H2O + NAD + Glucurone → 3 H+ + NADH + D-Glucarate  (cytosol)
   Genes: NODE_1_2304621_2303086 or NODE_1_3634426_3632957 or NODE_1_39942_41363 or NODE_1_1273578_1275023 or NODE_1_16420_17856

13. 4-Trimethylammoniobutanal:NAD+ 1-oxidoreductase, EC 1.2.1.3, 1.1.1.70
   H2O + NAD + 4-Trimethylammoniobutanal ⇌ 2 H+ + NADH + gamma-butyrobetaine  (cytosol)
   Genes: NODE_1_2304621_2303086 or NODE_1_39921_41357 or NODE_1_3634426_3632957 or NODE_1_1273578_1275023 or NODE_1_124061_122715 or NODE_1_16420_17856

14. 3,4-Dihydroxyphenylacetaldehyde:NAD+ oxidoreductase, EC 1.2.1.3, 1.1.1.70
   H2O + NAD + Protocatechuatealdehyde ⇌ 2 H+ + NADH + Homoprotocatechuate  (cytosol)
   Genes: NODE_1_2304621_2303086 or NODE_1_3634432_3632990 or NODE_1_39939_41363 or NODE_1_1273566_1275023 or NODE_1_16390_17853 or NODE_1_124088_122718

15. (S)-Methylmalonate semialdehyde:NAD+ oxidoreductase, EC 1.2.1.3, 1.1.1.70
   H2O + NAD + 3-Oxo-2-methylpropanoate ⇌ 2 H+ + NADH + Methylmalonate  (cytosol)
   Genes: NODE_1_2304621_2303086 or NODE_1_3634426_3632957 or NODE_1_39942_41363 or NODE_1_1273578_1275023 or NODE_1_16420_17856

16. Imidazole acetaldehyde:NAD+ oxidoreductase, EC 1.2.1.3, 1.1.1.70
   H2O + NAD + Imidazole acetaldehyde ⇌ 2 H+ + NADH + 4-Imidazoleacetate  (cytosol)
   Genes: NODE_1_2304621_2303086 or NODE_1_3634426_3632957 or NODE_1_39942_41363 or NODE_1_1273578_1275023 or NODE_1_16420_17856

17. 3alpha,7alpha-Dihydroxy-5beta-cholestan-26-al:NAD+ oxidoreductase, EC 1.2.1.3, 1.1.1.70
   H2O + NAD + 3alpha,7alpha-Dihydroxy-5beta-cholestan-26-al ⇌ 2 H+ + NADH + 3alpha,7alpha-Dihydroxy-5beta-cholestanate  (cytosol)
   Genes: NODE_1_2304621_2303086 or NODE_1_3634426_3632957 or NODE_1_39942_41363 or NODE_1_1273578_1275023 or NODE_1_16420_17856

18. 3,4-Dihydroxymandelaldehyde:NAD+ oxidoreductase, EC 1.2.1.3, 1.1.1.70
   H2O + NAD + 3,4-Dihydroxymandelaldehyde ⇌ 2 H+ + NADH + Dihydroxymandelic acid  (cytosol)
   Genes: NODE_1_2304621_2303086 or NODE_1_3634426_3632957 or NODE_1_39930_41360 or NODE_1_1273566_1275023 or NODE_1_16390_17853 or NODE_1_124118_122715

19. 3-Methoxy-4-hydroxyphenylglycolaldehyde:NAD+ oxidoreductase, EC 1.2.1.3, 1.1.1.70
   H2O + NAD + 3-Methoxy-4-hydroxyphenylglycolaldehyde ⇌ 2 H+ + NADH + Vanillylmandelic acid  (cytosol)
   Genes: NODE_1_2304621_2303086 or NODE_1_3634426_3632957 or NODE_1_39930_41360 or NODE_1_1273566_1275023 or NODE_1_16390_17853 or NODE_1_124118_122715

20. 5-Hydroxyindoleacetaldehyde:NAD+ oxidoreductase, EC 1.2.1.3, 1.1.1.70
   H2O + NAD + 5-Hydroxyindoleacetaldehyde ⇌ 2 H+ + NADH + 5-Hydroxyindoleacetate  (cytosol)
   Genes: NODE_1_2304621_2303086 or NODE_1_3634426_3632957 or NODE_1_39942_41363 or NODE_1_1273578_1275023 or NODE_1_16420_17856

21. N4-Acetylaminobutanal:NAD+ oxidoreductase, EC 1.2.1.3, 1.1.1.70
   H2O + NAD + N4-Acetylaminobutanal ⇌ 2 H+ + NADH + 4-Acetamidobutanoate  (cytosol)
   Genes: NODE_1_2304621_2303086 or NODE_1_3634426_3632957 or NODE_1_39942_41363 or NODE_1_1273578_1275023 or NODE_1_16420_17856

22. Chloroacetaldehyde:NAD+ oxidoreductase, EC 1.2.1.3, 1.1.1.70
   H2O + NAD + 2-Chloroethanal ⇌ 2 H+ + NADH + Chloroacetic acid  (cytosol)
   Genes: NODE_1_2304621_2303086 or NODE_1_3634426_3632957 or NODE_1_39942_41363 or NODE_1_1273578_1275023 or NODE_1_16420_17856

23. Aldehyde:NAD+ oxidoreductase, EC 1.2.1.3, 1.1.1.70
   H2O + NAD + Perillaldehyde ⇌ 2 H+ + NADH + Perillic acid  (cytosol)
   Genes: NODE_1_2304621_2303086 or NODE_1_3634426_3632957 or NODE_1_39942_41363 or NODE_1_1273578_1275023 or NODE_1_16420_17856

24. FACOAL140(ISO), EC 6.2.1.3
   ATP + CoA + fa1 → PPi + AMP + fa1coa  (cytosol)
   Genes: NODE_1_369356_367674

25. FACOAL150(anteiso), EC 6.2.1.3
   ATP + CoA + fa4 → PPi + AMP + fa4coa  (cytosol)
   Genes: NODE_1_369356_367674

26. FACOAL150(ISO), EC 6.2.1.3
   ATP + CoA + fa3 → PPi + AMP + fa3coa  (cytosol)
   Genes: NODE_1_369356_367674

27. FACOAL160(ISO), EC 6.2.1.3
   ATP + CoA + fa6 → PPi + AMP + fa6coa  (cytosol)
   Genes: NODE_1_369356_367674

28. FACOAL170(anteiso), EC 6.2.1.3
   ATP + CoA + fa12 → PPi + AMP + fa12coa  (cytosol)
   Genes: NODE_1_369356_367674

29. FACOAL170(ISO), EC 6.2.1.3
   ATP + CoA + fa11 → PPi + AMP + fa11coa  (cytosol)
   Genes: NODE_1_369356_367674

30. acyl-coenzyme A ligase, EC 6.2.1.3
   ATP + CoA + Myristic acid → PPi + H+ + AMP + Myristoyl-CoA  (cytosol)
   Genes: NODE_1_369356_367674

31. fatty-acid-CoA ligase (decanoate transport via vectoral Co-A coupling), EC 6.2.1.3
   ATP [cytosol] + CoA [cytosol] + H+ [extracellular space] + Decanoate [extracellular space] → PPi [cytosol] + 2 H+ [cytosol] + AMP [cytosol] + Decanoyl-CoA [cytosol]
   Genes: NODE_1_369356_367674

32. fatty-acid-CoA ligase (dodecanoate transport via vectoral Co-A coupling), EC 6.2.1.3
   ATP [cytosol] + CoA [cytosol] + H+ [extracellular space] + ddca [extracellular space] → PPi [cytosol] + 2 H+ [cytosol] + AMP [cytosol] + Lauroyl-CoA [cytosol]
   Genes: NODE_1_369356_367674

33. fatty-acid-CoA ligase (tetradecanoate transport via vectoral Co-A coupling), EC 6.2.1.3
   ATP [cytosol] + CoA [cytosol] + H+ [extracellular space] + Myristic acid [extracellular space] → PPi [cytosol] + 2 H+ [cytosol] + AMP [cytosol] + Myristoyl-CoA [cytosol]
   Genes: NODE_1_369356_367674

34. fatty-acid-CoA ligase (tetradecenoate transport via vectoral Co-A coupling), EC 6.2.1.3
   ATP [cytosol] + CoA [cytosol] + H+ [extracellular space] + tetradecenoate [extracellular space] → PPi [cytosol] + H+ [cytosol] + AMP [cytosol] + Tetradecenoyl-CoA [cytosol]
   Genes: NODE_1_369356_367674

35. fatty-acid-CoA ligase (hexadecanoate transport via vectoral Co-A coupling), EC 6.2.1.3
   ATP [cytosol] + CoA [cytosol] + H+ [extracellular space] + Palmitate [extracellular space] → PPi [cytosol] + 2 H+ [cytosol] + AMP [cytosol] + Palmitoyl-CoA [cytosol]
   Genes: NODE_1_369356_367674

36. fatty-acid-CoA ligase (hexadecenoate transport via vectoral Co-A coupling), EC 6.2.1.3
   ATP [cytosol] + CoA [cytosol] + H+ [extracellular space] + hexadecenoate [extracellular space] → PPi [cytosol] + H+ [cytosol] + AMP [cytosol] + Hexadecenoyl-CoA [cytosol]
   Genes: NODE_1_369356_367674

37. fatty-acid-CoA ligase (octadecanoate transport via vectoral Co-A coupling), EC 6.2.1.3
   ATP [cytosol] + CoA [cytosol] + H+ [extracellular space] + ocdca [extracellular space] → PPi [cytosol] + 2 H+ [cytosol] + AMP [cytosol] + strcoa [cytosol]
   Genes: NODE_1_369356_367674

38. fatty-acid-CoA ligase (octadecenoate transport via vectoral Co-A coupling), EC 6.2.1.3
   ATP [cytosol] + CoA [cytosol] + H+ [extracellular space] + octadecenoate [extracellular space] → PPi [cytosol] + H+ [cytosol] + AMP [cytosol] + Octadecenoyl-CoA [cytosol]
   Genes: NODE_1_369356_367674

39. fatty-acid-CoA ligase (hexanoate transport via vectoral Co-A coupling), EC 6.2.1.3
   ATP [cytosol] + CoA [cytosol] + H+ [extracellular space] + Hexanoate [extracellular space] → PPi [cytosol] + 2 H+ [cytosol] + AMP [cytosol] + Hexanoyl-CoA [cytosol]
   Genes: NODE_1_369356_367674

40. fatty-acid-CoA ligase (octanoate transport via vectoral Co-A coupling), EC 6.2.1.3
   ATP [cytosol] + CoA [cytosol] + H+ [extracellular space] + octanoate [extracellular space] → PPi [cytosol] + 2 H+ [cytosol] + AMP [cytosol] + Octanoyl-CoA [cytosol]
   Genes: NODE_1_369356_367674

41. fatty-acid--CoA ligase (octadecynoate), EC 6.2.1.3
   ATP + CoA + octadecynoate → PPi + AMP + Octadecynoyl-CoA  (cytosol)
   Genes: NODE_1_369356_367674

42. acyl-coenzyme A ligase, EC 6.2.1.3
   ATP + CoA + ocdca → PPi + H+ + AMP + strcoa  (cytosol)
   Genes: NODE_1_369356_367674

43. acyl-coenzyme A ligase, EC 6.2.1.3
   ATP + CoA + ddca → PPi + H+ + AMP + Lauroyl-CoA  (cytosol)
   Genes: NODE_1_369356_367674

44. fatty-acid--CoA ligase (decanoate), peroxisomal, EC 6.2.1.3
   ATP + CoA + Decanoate → PPi + H+ + AMP + Decanoyl-CoA  (cytosol)
   Genes: NODE_1_369356_367674

45. 1-octanal dehydrogenase (NAD+), EC 1.2.1.3, 1.1.1.70
   H2O + NAD + octanal ⇌ 2 H+ + NADH + octanoate  (cytosol)
   Genes: NODE_1_2304621_2303086 or NODE_1_3634426_3632957 or NODE_1_39942_41363 or NODE_1_1273578_1275023 or NODE_1_16420_17856

46. octanoyl-CoA ligase, EC 6.2.1.3
   ATP + CoA + octanoate → PPi + H+ + AMP + Octanoyl-CoA  (cytosol)
   Genes: NODE_1_369356_367674

47. fatty aldehyde dehydrogenase, EC 1.2.1.3, 1.1.1.70
   H2O + NAD + 1-Octanal ⇌ 2 H+ + NADH + octanoate  (cytosol)
   Genes: NODE_1_2304621_2303086 or NODE_1_3634426_3632957 or NODE_1_39942_41363 or NODE_1_1273578_1275023 or NODE_1_16420_17856

48. fatty-acid--CoA ligase (Iso-C16:1), EC 6.2.1.3
   ATP + CoA + Fatty acid (Iso-C16:1) ⇌ PPi + H+ + AMP + Iso-C16:1 CoA  (cytosol)
   Genes: NODE_1_369356_367674

49. fatty-acid--CoA ligase (anteiso-C17:1), EC 6.2.1.3
   ATP + CoA + Fatty acid (Anteiso-C17:1) ⇌ PPi + H+ + AMP + Anteiso-C17:1 CoA  (cytosol)
   Genes: NODE_1_369356_367674

50. fatty-acid--CoA ligase (Iso-C17:1), EC 6.2.1.3
   ATP + CoA + Fatty acid (Iso-C17:1) ⇌ PPi + H+ + AMP + Iso-C17:1 CoA  (cytosol)
   Genes: NODE_1_369356_367674

51. fatty-acid--CoA ligase (Iso-C14:0), EC 6.2.1.3
   ATP + CoA + fa1 → PPi + AMP + Iso-C14:0 CoA  (cytosol)
   Genes: NODE_1_369356_367674

52. fatty-acid--CoA ligase (anteiso-C15:0), EC 6.2.1.3
   ATP + CoA + fa4 → PPi + AMP + Anteiso-C15:0 CoA  (cytosol)
   Genes: NODE_1_369356_367674

53. fatty-acid--CoA ligase (Iso-C15:0), EC 6.2.1.3
   ATP + CoA + fa3 → PPi + AMP + Iso-C15:0 CoA  (cytosol)
   Genes: NODE_1_369356_367674

54. fatty-acid--CoA ligase (Iso-C16:0), EC 6.2.1.3
   ATP + CoA + fa6 → PPi + AMP + Iso-C16:0 CoA  (cytosol)
   Genes: NODE_1_369356_367674

55. fatty-acid--CoA ligase (Iso-C17:0), EC 6.2.1.3
   ATP + CoA + fa11 → PPi + AMP + Iso-C17:0 CoA  (cytosol)
   Genes: NODE_1_369356_367674

56. acyl coa transferase (c18:1(c9)), EC 6.2.1.3
   ATP + CoA + Oleate → PPi + H+ + AMP + cis-octadec-9-enoyl-coa  (cytosol)
   Genes: NODE_1_369356_367674

57. 3-Butyn-1-al:NAD+ oxidoreductase, EC 1.2.1.3, 1.1.1.70
   H2O + NAD + 3-Butyn-1-al ⇌ 2 H+ + NADH + 3-Butynoate  (cytosol)
   Genes: NODE_1_2304621_2303086 or NODE_1_3634426_3632957 or NODE_1_39942_41363 or NODE_1_1273578_1275023 or NODE_1_16420_17856

Genes: NODE_1_2304621_2303086, NODE_1_3634426_3632957, NODE_1_39942_41363, NODE_1_1273578_1275023, NODE_1_16420_17856, NODE_1_124058_122715, NODE_1_39930_41360, NODE_1_1273566_1275023, NODE_1_16390_17853, NODE_1_124118_122715, NODE_1_369356_367674, NODE_1_39921_41357, NODE_1_124061_122715, NODE_1_3634432_3632990, NODE_1_39939_41363, NODE_1_124088_122718